Cardiolipin Biosynthesis CL(16:1(9Z)/18:3(9Z,12Z,15Z)/18:3(9Z,12Z,15Z)/18:3(9Z,12Z,15Z)) (SMP0084291, PW085309)

Organism: Caenorhabditis elegans
Category: Metabolite Pathway / Metabolic

Description
Cardiolipin (CL) is an important component of the inner mitochondrial membrane where it constitutes about 20% of the total lipid composition. It is essential for the optimal function of numerous enzymes that are involved in mitochondrial energy metabolism (Wikipedia). Cardiolipin biosynthesis occurs mainly in the mitochondria, but there also exists an alternative synthesis route for CDP-diacylglycerol that takes place in the endoplasmic reticulum. This second route may supplement this pathway. All membrane-localized enzymes are coloured dark green in the image. First, dihydroxyacetone phosphate (or glycerone phosphate) from glycolysis is used by the cytosolic enzyme glycerol-3-phosphate dehydrogenase [NAD(+)] to synthesize sn-glycerol 3-phosphate. Second, the mitochondrial outer membrane enzyme glycerol-3-phosphate acyltransferase esterifies an acyl-group to the sn-1 position of sn-glycerol 3-phosphate to form 1-acyl-sn-glycerol 3-phosphate (lysophosphatidic acid or LPA). Third, the enzyme 1-acyl-sn-glycerol-3-phosphate acyltransferase converts LPA into phosphatidic acid (PA or 1,2-diacyl-sn-glycerol 3-phosphate) by esterifying an acyl-group to the sn-2 position of the glycerol backbone. PA is then transferred to the inner mitochondrial membrane to continue cardiolipin synthesis. Fourth, magnesium-dependent phosphatidate cytidylyltransferase catalyzes the conversion of PA into CDP-diacylglycerol. Fifth, CDP-diacylglycerol--glycerol-3-phosphate 3-phosphatidyltransferase synthesizes phosphatidylglycerophosphate (PGP). Sixth, phosphatidylglycerophosphatase and protein-tyrosine phosphatase dephosphorylates PGP to form phosphatidylglycerol (PG). Last, cardiolipin synthase catalyzes the synthesis of cardiolipin by transferring a phosphatidyl group from a second CDP-diacylglycerol to PG.

Proteins
Probable glycerol-3-phosphate dehydrogenase 2 (gpdh-2, P34517); Probable cardiolipin synthase (CMP-forming) (crls-1, O01916); Uncharacterized protein (F13D11.3, Q19388); CDP-diacylglycerol--glycerol-3-phosphate 3-phosphatidyltransferase (pgs-1, Q9BL79); Phosphatidate cytidylyltransferase (cdgs-1, P53439); Putative 1-acyl-sn-glycerol-3-phosphate acyltransferase acl-1 (acl-1, Q93841); Probable glycerol-3-phosphate acyltransferase, mitochondrial (acl-6, Q22949)

Metabolites
CDP-DG(16:1(9Z)/18:3(9Z,12Z,15Z)); CDP-DG(18:3(9Z,12Z,15Z)/18:3(9Z,12Z,15Z)); CL(16:1(9Z)/18:3(9Z,12Z,15Z)/18:3(9Z,12Z,15Z)/18:3(9Z,12Z,15Z)); Coenzyme A; Cytidine monophosphate; Cytidine triphosphate; Dihydroxyacetone phosphate; Glycerol 3-phosphate; Hydrogen Ion; LPA(16:1(9Z)/0:0); NAD; NADH; PA(16:1(9Z)/18:3(9Z,12Z,15Z)); PG(16:1(9Z)/18:3(9Z,12Z,15Z)); PGP(16:1(9Z)/18:3(9Z,12Z,15Z)); Palmitoleyl-CoA; Phosphate; Pyrophosphate; Water; alpha-Linolenoyl-CoA

Steps
1. NADH + Dihydroxyacetone phosphate + Hydrogen Ion => NAD + Glycerol 3-phosphate; enzyme: Glycerol-3-phosphate dehydrogenase [NAD(+)], cytoplasmic (gpdh-2)
2. Palmitoleyl-CoA + Glycerol 3-phosphate => Coenzyme A + LPA(16:1(9Z)/0:0); enzyme: Probable glycerol-3-phosphate acyltransferase, mitochondrial (acl-6)
3. LPA(16:1(9Z)/0:0) + alpha-Linolenoyl-CoA => Coenzyme A + PA(16:1(9Z)/18:3(9Z,12Z,15Z)); enzyme: Putative 1-acyl-sn-glycerol-3-phosphate acyltransferase acl-1 (acl-1)
4. Transport: PA(16:1(9Z)/18:3(9Z,12Z,15Z)) [Mitochondrial Outer Membrane] => PA(16:1(9Z)/18:3(9Z,12Z,15Z)) [Mitochondrial Inner Membrane]
5. PA(16:1(9Z)/18:3(9Z,12Z,15Z)) + Cytidine triphosphate => CDP-DG(16:1(9Z)/18:3(9Z,12Z,15Z)) + Pyrophosphate; enzyme: Phosphatidate cytidylyltransferase (cdgs-1); EC 2.7.7.41
6. CDP-DG(16:1(9Z)/18:3(9Z,12Z,15Z)) + Glycerol 3-phosphate => Cytidine monophosphate + PGP(16:1(9Z)/18:3(9Z,12Z,15Z)); enzyme: CDP-diacylglycerol--glycerol-3-phosphate 3-phosphatidyltransferase (pgs-1); EC 2.7.8.5
7. Water + PGP(16:1(9Z)/18:3(9Z,12Z,15Z)) => PG(16:1(9Z)/18:3(9Z,12Z,15Z)) + Phosphate; enzyme: Uncharacterized protein (F13D11.3)
8. PG(16:1(9Z)/18:3(9Z,12Z,15Z)) + CDP-DG(18:3(9Z,12Z,15Z)/18:3(9Z,12Z,15Z)) => Cytidine monophosphate + CL(16:1(9Z)/18:3(9Z,12Z,15Z)/18:3(9Z,12Z,15Z)/18:3(9Z,12Z,15Z)); enzyme: Probable cardiolipin synthase (CMP-forming) (crls-1)

Linked pathways
Glycolysis via Dihydroxyacetone phosphate

References
PMID 22409430, PMID 28978773, PMID 26121959, PMID 7906398, PMID 9851916, PMID 24449268